One subsystem of Model Exported from COBRA Toolbox (emilpaulitz/PCM), a genome-scale metabolic model of an organism or community that the file does not name: 10 reactions and 6 genes.

1. glutathione:NADP+ oxidoreductase, EC 1.8.1.7
   NADPH + H+, proton + Glutathione disulfide -> NADP+ + 2 Glutathione  (chloroplast)
   Genes: ATBur_0_3G49880

2. glutathione:hydrogen-peroxide oxidoreductase
   Hydrogen peroxide + 2 Glutathione -> 2 H2O, water + Glutathione disulfide  (chloroplast)
   Genes: ATBur_0_4G38950
   Note: Imported from aragem model, gpr from Uniprot

3. 5-oxo-L-proline amidohydrolase (ATP-hydrolysing)
   2 H2O, water + Adenosine 5-triphosphate + 5-Oxoproline -> Adenosine 5-diphosphate + Orthophosphate + Glutamate + 2 H+, proton  (chloroplast)
   Note: Evidence and GPR from Uniprot or BRENDA

4. L-glutamate:L-cysteine gamma-ligase (ADP-forming), EC 6.3.2.2
   Adenosine 5-triphosphate + Glutamate + Cysteine -> Adenosine 5-diphosphate + Orthophosphate + gamma-L-Glutamyl-L-cysteine  (chloroplast)
   Genes: ATBur_0_4G30220

5. gamma-L-glutamyl-L-cysteine:glycine ligase (ADP-forming)
   Adenosine 5-triphosphate + Glycine + gamma-L-Glutamyl-L-cysteine -> Adenosine 5-diphosphate + Orthophosphate + Glutathione + 2 H+, proton  (chloroplast)
   Genes: ATBur_0_5G33700
   Note: Imported from aragem model, gpr from Uniprot

6. glutathione gamma-glutamylaminopeptidase
   H2O, water + Glutathione -> Glutamate + Cys-Gly  (chloroplast)
   Note: Evidence and GPR from Uniprot or BRENDA

7. L-cysteinylglycine dipeptidase
   H2O, water + Cys-Gly -> Glycine + Cysteine  (chloroplast)
   Genes: ATBur_0_4G38030
   Note: Imported from aragem model, gpr from Uniprot

8. L-cysteinylglycine dipeptidase
   H2O, water + Cys-Gly -> Glycine + Cysteine  (chloroplast)
   Genes: ATBur_0_4G38040
   Note: Imported from aragem model, gpr from Uniprot

9. Isocitrate:NADP+ oxidoreductase (decarboxylating), EC 1.1.1.42
   NADP+ + Isocitrate -> NADPH + alpha-Ketoglutarate, 2-Oxoglutarate + CO2, carbon dioxide  (chloroplast)

10. Isocitrate:NADP+ oxidoreductase (decarboxylating) (reversible), EC 1.1.1.42
   NADPH + alpha-Ketoglutarate, 2-Oxoglutarate + CO2, carbon dioxide -> NADP+ + Isocitrate  (chloroplast)

Subsystem: Glutathione metabolism